1287066.3 (emmamglass/PATHGENN): Chlorocyclohexane and chlorobenzene degradation
Organism: Enterococcus faecalis DENG1
13 reactions and 8 genes.
The model file names no subsystems; reactions are grouped by the subsystem or pathway that their identifiers have in BiGG, VMH, KEGG or MetaCyc, so a group may be only a fragment of its pathway.
The model names genes by KEGG entries, such as efl:EF62_2759. These are probably homologs, not this organism's own genes.

1. rxn03706 (rxn03706_c), EC 1.13.11.2
   4-Chlorocatechol + O2 => 5-Chloro-2-hydroxymuconic semialdehyde + H+  (cytosol)
   Genes: efl:EF62_2759 or efa:EF0656

2. 4-carboxymethylenebut-2-en-4-olide lactonohydrolase (rxn38509_c), EC 3.1.1.45
   trans-4-Carboxymethylenebut-2-en-4-olide + H2O <=> Maleylacetate + H+  (cytosol)
   Genes: llu:AKJ09_01258

3. 4-Carboxymethylenebut-2-en-4-olide lactonohydrolase (rxn38059_c), EC 3.1.1.45
   4-Carboxymethylenebut-2-en-4-olide + H2O <=> H+ + Maleylacetate  (cytosol)
   Genes: llu:AKJ09_01258

4. 4-carboxymethylenebut-2-en-4-olide lactonohydrolase (rxn04650_c), EC 3.1.1.45
   2,5-Dichloro-carboxymethylenebut-2-en-4-olide + H2O => 2,5-Dichloro-4-oxohex-2-enedioate + H+  (cytosol)
   Genes: llu:AKJ09_01258

5. 2,3,5-trichlorodienelactone lactonohydrolase (rxn15998_c), EC 3.1.1.45
   2,3,5-Trichlorodienelactone + H2O => 2,3,5-Trichloromaleylacetate + H+  (cytosol)
   Genes: llu:AKJ09_01258

6. 26DICHDIOX-RXN (rxn17743_c), EC 1.13.11.-
   2,6-Dichlorohydroquinone + H2O + O2 <=> 2-Chloromaleylacetate + 2 H+ + Cl-  (cytosol)
   Genes: pig:EGT29_02090 or sch:Sphch_4024

7. LINB2-RXN (rxn20041_c), EC 3.8.1.5
   2,4,5-Trichloro-2,5-cyclohexadiene-1-ol + H2O <=> 2,5-Dichloro-2,5-cyclohexadiene-1,4-diol + H+ + Cl-  (cytosol)
   Genes: dia:Dtpsy_1592

8. 1,3,4,6-Tetrachloro-1,4-cyclohexadiene chlorohydrolase (rxn20040_c), EC 3.8.1.5
   1,3,4,6-Tetrachloro-1,4-cyclohexadiene + H2O <=> H+ + Cl- + 2,4,5-Trichloro-2,5-cyclohexadiene-1-ol  (cytosol)
   Genes: dia:Dtpsy_1592

9. beta-hexachlorocyclohexane halidohydrolase (rxn07484_c), EC 3.8.1.5
   beta-BHC + H2O <=> beta-2,3,4,5,6-Pentachlorocyclohexanol + H+ + Cl-  (cytosol)
   Genes: dia:Dtpsy_1592

10. beta-2,3,4,5,6-Pentachlorocyclohexanol halidohydrolase (rxn07485_c), EC 3.8.1.5
   H2O + beta-2,3,4,5,6-Pentachlorocyclohexanol <=> beta-2,3,5,6-Tetrachloro-1,4-cyclohexanediol + H+ + Cl-  (cytosol)
   Genes: dia:Dtpsy_1592

11. rxn03691 (rxn03691_c), EC 5.5.1.1
   3-Chloro-cis,cis-muconate + H+ <=> Protoanemonin + CO2 + Cl-  (cytosol)
   Genes: psuu:Psuf_018500

12. Chloroacetic acid halidohydrolase (rxn03599_c), EC 3.8.1.2, 3.8.1.3
   H2O + Chloroacetic acid <=> H+ + Cl- + Glycolate  (cytosol)
   Genes: efa:EF0822

13. Protoanemonin lactonohydrolase (rxn03800_c), EC 3.1.1.45
   Protoanemonin + H2O <=> cis-Acetylacrylate + H+  (cytosol)
   Genes: llu:AKJ09_01258